KBase model GCF_000063505.1: Peptidoglycan biosynthesis
Organism: Synechococcus sp. WH 7803
7 reactions and 4 genes.
The model file names no subsystems; reactions are grouped by the subsystem or pathway that their identifiers have in BiGG, VMH, KEGG or MetaCyc, so a group may be only a fragment of its pathway.

reaction | equation | compartment | EC | gene rule | PMID
Undecaprenyl-diphosphate phosphohydrolase | H2O + Bactoprenyl diphosphate → Phosphate + 2 H+ + Undecaprenylphosphate | cytosol | 3.6.1.27 | SYNWH7803_RS10875 | -
UDPMurAc(oyl-L-Ala-D-gamma-Glu-L-Lys-D-Ala-D-Ala):undecaprenyl-phosphate phospho-N-acetylmuramoyl-pentapeptide-transferase | Undecaprenylphosphate + UDPMurAc(oyl-L-Ala-D-gamma-Glu-L-Lys-D-Ala-D-Ala) ⇌ UMP + MurAc(oyl-L-Ala-D-gamma-Glu-L-Lys-D-Ala-D-Ala)-diphospho- undecaprenol | cytosol | 2.7.8.13 | SYNWH7803_RS12485 | -
UDP-N-acetylmuramoyl-L-alanyl-gamma-D-glutamyl-meso-2,6-diaminopimeloyl-D-alanyl-D-alanine:undecaprenyl-phosphate phospho-N-acetylmuramoyl-pentapeptide-transferase | Undecaprenylphosphate + UDP-N-acetylmuramoyl-L-alanyl-D-glutamyl-6-carboxy-L-lysyl-D-alanyl- D-alanine ⇌ UMP + Undecaprenyl-diphospho-N-acetylmuramoyl-L-alanyl-D-glutamyl-meso-2-6-diaminopimeloyl-D-alanyl-D-alanine | cytosol | 2.7.8.13 | SYNWH7803_RS12485 | -
UDP-N-acetyl-D-glucosamine:undecaprenyl-diphospho-N-acetylmuramoyl-L-alanyl-gamma-D-glutamyl-meso-2,6-diaminopimeloyl-D-alanyl-D-alanine 4-beta-N-acetylglucosaminlytransferase | UDP-N-acetylglucosamine + Undecaprenyl-diphospho-N-acetylmuramoyl-L-alanyl-D-glutamyl-meso-2-6-diaminopimeloyl-D-alanyl-D-alanine ⇌ UDP + Undecaprenyl-diphospho-N-acetylmuramoyl--N-acetylglucosamine-L-ala-D-glu-meso-2-6-diaminopimeloyl-D-ala-D-ala | cytosol | 2.4.1.227 | SYNWH7803_RS11675 | -
Undecaprenyl-diphospho-N-acetylmuramoyl-(N-acetylglucosamine)- | ATP + NH3 + Undecaprenyl-diphospho-N-acetylmuramoyl--N-acetylglucosamine-L-ala-D-glu-meso-2-6-diaminopimeloyl-D-ala-D-ala → ADP + Phosphate + H+ + Undecaprenyl-diphospho-N-acetylmuramoyl-(N-acetylglucosamine)-L-alanyl-D-glutaminyl-meso-2,6-diaminopimeloyl-D-alanyl-D-alanine | cytosol | 6.3.1.2 | SYNWH7803_RS06605 | -
UDP-N-acetyl-D-glucosamine:N-acetyl-alpha-D-muramyl(oyl-L-Ala-gamma-D-Glu-L-Lys-D-Ala-D-Ala)-diphosphoundecaprenol 4-beta-N-acetylglucosaminlytransferase | UDP-N-acetylglucosamine + MurAc(oyl-L-Ala-D-gamma-Glu-L-Lys-D-Ala-D-Ala)-diphospho- undecaprenol ⇌ UDP + Undecaprenyl-diphospho-N-acetylmuramoyl-(N-acetylglucosamine)-L-alanyl-gamma-D-glutamyl-L-lysyl-D-alanyl-D-alanine | cytosol | 2.4.1.227 | SYNWH7803_RS11675 | -
Undecaprenyl-diphospho-N-acetylmuramoyl-(N-acetylglucosamine)-L-alanyl-gamma-D-glutamyl-L-lysyl-D-alanyl-D-alanine:ammonia ligase (ADP-forming) | ATP + NH3 + Undecaprenyl-diphospho-N-acetylmuramoyl-(N-acetylglucosamine)-L-alanyl-gamma-D-glutamyl-L-lysyl-D-alanyl-D-alanine → ADP + Phosphate + H+ + Undecaprenyl-diphospho-N-acetylmuramoyl-(N-acetylglucosamine)-L-alanyl-D-isoglutaminyl-L-lysyl-D-alanyl-D-alanine | cytosol | 6.3.5.- | SYNWH7803_RS06605 | -